Haemophilus_parainfluenzae (ChildrenGutMicrobialGEMs): Streptomycin biosynthesis
Organism: Parahaemophilus parainfluenzae
5 reactions.

1. 1D-myo-Inositol 3-phosphate phosphahydrolase, EC 3.1.3.25
   H2O + Inositol 3-phosphate => H+ + Phosphate + L-Inositol  (cytosol)
   KEGG R01187

2. dTTP:alpha-D-glucose-1-phosphate thymidylyltransferase, EC 2.7.7.24
   TTP + Glucose-1-phosphate => PPi + dTDPglucose  (cytosol)
   Genes: unknown gene
   KEGG R02328

3. dTDPglucose 4,6-hydro-lyase, EC 4.2.1.46
   dTDPglucose => H2O + dTDP-4-oxo-6-deoxy-D-glucose  (cytosol)
   KEGG R06513

4. dTDP-4-dehydro-6-deoxy-D-glucose 3,5-epimerase, EC 5.1.3.13
   dTDP-4-oxo-6-deoxy-D-glucose => dTDP-4-oxo-L-rhamnose  (cytosol)
   Genes: unknown gene
   KEGG R06514

5. dTDP-6-deoxy-L-mannose:NADP+ 4-oxidoreductase, EC 1.1.1.133
   H+ + NADPH + dTDP-4-oxo-L-rhamnose => NADP + dTDP-rhamnose  (cytosol)
   Genes: unknown gene
   KEGG R02777